Fructose and mannose metabolism in Lactobacillus casei A2 362
Subsystem of AGORA2 Lactobacillus casei A2 362, a genome-scale metabolic model of Lactobacillus casei A2 362, version 2.01. It holds 19 reactions and 41 genes.
Reactions are grouped by the subsystem they have in other AGORA2 strains.

- ATP + Erythritol ⇌ ADP + D-Erythritol 4-phosphate in the cytoplasm. ATP:erythritol 4-phosphotransferase, encoded by WP_003577951.1 or LCA2362_RS0112580 or WP_003581235.1 or LCA2362_RS0100305.
- ATP + L-fucose → ADP + L-Fucose 1-phosphate + H+ in the cytoplasm. Fucokinase (EC 2.7.1.52), encoded by LCA2362_RS0112590 or LCA2362_RS0102030 or WP_003565298.1 or WP_003567852.1.
- D-Mannitol 1-phosphate + NAD+ ⇌ D-Fructose 6-phosphate + H+ + NADH in the cytoplasm. mannitol-1-phosphate 5-dehydrogenase (EC 1.1.1.17), encoded by WP_003577696.1 or WP_012492222.1 or LCA2362_RS0108855 or LCA2362_RS0102120 or LCA2362_RS0102120 or WP_003577696.1 or WP_012492222.1 or LCA2362_RS0108855.
- ADP + D-Fructose 6-phosphate ⇌ AMP + D-Fructose 1,6-bisphosphate + H+ in the cytoplasm. ADP:D-fructose-6-phosphate 1-phosphotransferase, encoded by WP_003563212.1 or LCA2362_RS0107195.
- D-Fructose 6-phosphate + ITP(3-) ⇌ D-Fructose 1,6-bisphosphate + H+ + IDP(3-) in the cytoplasm. ITP:D-fructose-6-phosphate 1-phosphotransferase, encoded by LCA2362_RS0102935.
- D-Fructose 6-phosphate + phosphate → Acetyl phosphate + D-Erythrose 4-phosphate + H2O in the cytoplasm. D-Fructose-6-phosphate D-erythrose-4-phosphate-lyase (EC 4.1.2.22), encoded by LCA2362_RS0104730 or LCA2362_RS0102825.
- D-Mannose 6-phosphate ⇌ D-Fructose 6-phosphate in the cytoplasm. Mannose-6-Phosphate Isomerase (EC 5.3.1.8), encoded by WP_012490883.1 or LCA2362_RS0107005.
- NAD+ + D-Sorbitol 6-phosphate ⇌ D-Fructose 6-phosphate + H+ + NADH in the cytoplasm. sorbitol-6-phosphate dehydrogenase (EC 1.1.1.140), encoded by WP_003577685.1 or WP_003581320.1 or WP_003577685.1 or WP_003581320.1.
- D-Fructose 6-phosphate + UTP → D-Fructose 1,6-bisphosphate + H+ + UDP in the cytoplasm. UTP:D-Fructose-6-Phosphate 1-Phosphotransferase, encoded by LCA2362_RS0102935.
- H2O + mannotriose (beta-1,4) ⇌ D-Galactose + Melibiose in the cytoplasm. Alpha-galactosidase (EC 3.2.1.22), encoded by LCA2362_RS0112405 or LCA2362_RS17060 or WP_003578532.1 or LCA2362_RS0104085 or LCA2362_RS17320 or WP_003580183.1.
- D-Mannose 1-phosphate ⇌ D-Mannose 6-phosphate in the cytoplasm. Phosphomannomutase (EC 5.4.2.8), encoded by LCA2362_RS0106240.
- L-Rhamnulose 1-phosphate ⇌ Dihydroxyacetone phosphate + (S)-lactaldehyde in the cytoplasm. Rhamnulose-1-phosphate aldolase (EC 4.1.2.19), encoded by LCA2362_RS0104730 or LCA2362_RS0102825.
- D-Fructose 1-phosphate ⇌ Dihydroxyacetone phosphate + D-Glyceraldehyde in the cytoplasm. D-Fructose 1-Phosphate D-Glyceraldehyde-3-Phosphate-Lyase (EC 4.1.2.13), encoded by LCA2362_RS0112540 or LCA2362_RS0105040 or LCA2362_RS0114370 or LCA2362_RS0111940.
- ATP + D-Glyceraldehyde → ADP + Glyceraldehyde 3-phosphate + H+ in the cytoplasm. Triokinase (EC 2.7.1.28), encoded by WP_027111633.1 or LCA2362_RS0115650.
- H2O + NAD+ + Salicylaldehyde ⇌ 2 H+ + NADH + Salicylic acid, o-Hydroxybenzoic acid in the cytoplasm. salicylaldehyde:NAD+ oxidoreductase, encoded by WP_003577304.1 or LCA2362_RS0113860.
- D-glucose ⇌ D-Fructose in the cytoplasm. xylose isomerase (EC 5.3.1.5), encoded by LCA2362_RS0115795 or WP_027111640.1 or LCA2362_RS0104460 or WP_003566494.1.
- ATP + D-Fructose → ADP + D-Fructose 6-phosphate + H+ in the cytoplasm. Hexokinase (D-Fructose:ATP) (EC 2.7.1.1, 2.7.1.4), no gene assigned.
- ATP + D-Fructose → ADP + D-Fructose 1-phosphate + H+ in the cytoplasm. Ketohexokinase (EC 2.7.1.3), encoded by LCA2362_RS0108405.
- D-Tagatose 6-phosphate + UTP ⇌ H+ + D-Tagatose 1,6-biphosphate + UDP in the cytoplasm. UTP:D-Tagatose 6-phosphate 1-phosphotransferase, encoded by LCA2362_RS0102935.

Genes: WP_003563212.1, LCA2362_RS0107195, WP_003577951.1, LCA2362_RS0112580, WP_003581235.1, LCA2362_RS0100305, LCA2362_RS0104730, LCA2362_RS0102825, LCA2362_RS0112540, LCA2362_RS0105040, LCA2362_RS0114370, LCA2362_RS0111940, LCA2362_RS0112590, LCA2362_RS0102030, WP_003565298.1, WP_003567852.1, LCA2362_RS0102935, LCA2362_RS0108405, WP_003577696.1, WP_012492222.1, LCA2362_RS0108855, LCA2362_RS0102120, WP_012490883.1, LCA2362_RS0107005, LCA2362_RS0112405, LCA2362_RS17060, WP_003578532.1, LCA2362_RS0104085, LCA2362_RS17320, WP_003580183.1, LCA2362_RS0106240, WP_003577685.1, WP_003581320.1, WP_003577304.1, LCA2362_RS0113860, WP_027111633.1, LCA2362_RS0115650, LCA2362_RS0115795, WP_027111640.1, LCA2362_RS0104460, WP_003566494.1